Fatty Acid Degradation in an organism or community that the file does not name
Subsystem of MYb174 (Mvgnu/glyclact), a genome-scale metabolic model of an organism or community that the file does not name. It holds 3 reactions and 1 gene.
The model file names no subsystems; reactions are grouped by the subsystem or pathway that their identifiers have in BiGG, VMH, KEGG or MetaCyc, so a group may be only a fragment of its pathway.

reaction | equation | compartment | EC | gene rule | PMID
ACOAD2: Acyl-CoA dehydrogenase (hexanoyl-CoA) | H+ + Trans-Hex-2-enoyl-CoA + NADH <-> Hexanoyl-CoA (n-C6:0CoA) + NAD+ | cytosol | 1.3.1.44 | ELFHFFJB_03397 | -
ACOAD3: Acyl-CoA dehydrogenase (octanoyl-CoA) | NAD+ + Octanoyl-CoA (n-C8:0CoA) <-> H+ + NADH + Trans-Oct-2-enoyl-CoA | cytosol | 1.3.99.3 | ELFHFFJB_03397 | -
ACOAD6: Acyl-CoA dehydrogenase (tetradecanoyl-CoA) | NAD+ + Tetradecanoyl-CoA (n-C14:0CoA) <-> H+ + NADH + Trans-Tetradec-2-enoyl-CoA | cytosol | 1.3.99.3 | ELFHFFJB_03397 | -